AGORA 1.03 Rhodococcus equi ATCC 33707: Fatty acid synthesis (part 1 of 3)
Organism: Rhodococcus equi ATCC 33707
169 reactions and 147 genes.

1. 3-hydroxyacyl-[acyl-carrier-protein] dehydratase (n-C12:1), EC 4.2.1.61
   (R)-3-hydroxy-cis-dodec-5-enoyl-[acyl-carrier protein] → H2O + trans-3-cis-5-dodecenoyl-[acyl-carrier protein]  (cytosol)

2. 3-hydroxyacyl-[acyl-carrier-protein] dehydratase (n-C14:1), EC 4.2.1.61
   (R)-3-hydroxy-cis-myristol-7-eoyl-[acyl-carrier protein] → H2O + trans-3-cis-7-myristoleoyl-[acyl-carrier protein]  (cytosol)

3. 3-hydroxyacyl-[acyl-carrier-protein] dehydratase (n-C16:1), EC 4.2.1.61
   (R)-3-hydroxy-cis-palm-9-eoyl-[acyl-carrier protein] → H2O + trans-3-cis-9-palmitoleoyl-[acyl-carrier protein]  (cytosol)

4. 3-hydroxyacyl-[acyl-carrier-protein] dehydratase (n-C18:1), EC 4.2.1.61
   (R)-3-hydroxy-cis-vacc-11-enoyl-[acyl-carrier protein] → H2O + trans-3-cis-11-vacceoyl-[acyl-carrier protein]  (cytosol)

5. 3-oxoacyl-[acyl-carrier-protein] synthase (n-C12:1), EC 2.3.1.41
   cis-dec-3-enoyl-[acyl-carrier protein] (n-C10:1) + H+ + Malonyl-[acyl-carrier protein] → 3-oxo-cis-dodec-5-enoyl-[acyl-carrier protein] + acyl carrier protein + CO2  (cytosol)

6. acyl-[acyl-carrier-protein] synthetase  (n-C18:0), EC 6.2.1.20
   acyl carrier protein + ATP + octadecanoate (n-C18:0) → AMP + Octadecanoyl-ACP (n-C18:0ACP) + Diphosphate  (cytosol)

7. acyl-[acyl-carrier-protein] synthetase  (n-C12:0), EC 6.2.1.
   acyl carrier protein + ATP + laurate → AMP + Dodecanoyl-ACP (n-C12:0ACP) + Diphosphate  (cytosol)

8. 3-oxoacyl-[acyl-carrier-protein] synthase (n-C14:0), EC 2.3.1.86
   Dodecanoyl-ACP (n-C12:0ACP) + H+ + Malonyl-[acyl-carrier protein] → 3-Oxotetradecanoyl-[acyl-carrier protein] + acyl carrier protein + CO2  (cytosol)
   Genes: (g.26854.CDS.4104) and (g.26854.CDS.688 or g.26854.CDS.4305)

9. 3-oxoacyl-[acyl-carrier-protein] reductase (n-C14:0), EC 1.1.1.100, 2.3.1.-, 2.3.1.85
   3-Oxotetradecanoyl-[acyl-carrier protein] + H+ + NADPH ⇌ (R)-3-Hydroxytetradecanoyl-[acyl-carrier protein] + NADP+  (cytosol)
   Genes: ((g.26854.CDS.3043 or g.26854.CDS.1957 or g.26854.CDS.1130 or g.26854.CDS.4286 or g.26854.CDS.1933 or g.26854.CDS.159 or g.26854.CDS.2898 or g.26854.CDS.1879 or g.26854.CDS.1321 or g.26854.CDS.4539 or g.26854.CDS.1120 or g.26854.CDS.2618 or g.26854.CDS.549 or g.26854.CDS.3926 or g.26854.CDS.2409 or g.26854.CDS.1339 or g.26854.CDS.596 or g.26854.CDS.3372 or g.26854.CDS.141 or g.26854.CDS.1939 or g.26854.CDS.2841 or g.26854.CDS.658 or g.26854.CDS.2200 or g.26854.CDS.32 or g.26854.CDS.3069 or g.26854.CDS.687 or g.26854.CDS.117 or g.26854.CDS.3177 or g.26854.CDS.4135 or g.26854.CDS.615 or g.26854.CDS.2334 or g.26854.CDS.2327 or g.26854.CDS.746 or g.26854.CDS.729 or g.26854.CDS.538 or g.26854.CDS.2453 or g.26854.CDS.4888 or g.26854.CDS.4301 or g.26854.CDS.123 or g.26854.CDS.2652 or g.26854.CDS.495 or g.26854.CDS.3244 or g.26854.CDS.843 or g.26854.CDS.2918 or g.26854.CDS.786 or g.26854.CDS.2007 or g.26854.CDS.1887 or g.26854.CDS.810 or g.26854.CDS.4847 or g.26854.CDS.2548)) or ((g.26854.CDS.1231 or g.26854.CDS.3066 or g.26854.CDS.229 or g.26854.CDS.237 or g.26854.CDS.2849))

10. 3-hydroxyacyl-[acyl-carrier-protein] dehydratase (n-C14:0), EC 2.3.1.-, 2.3.1.85, 2.3.1.86
   (R)-3-Hydroxytetradecanoyl-[acyl-carrier protein] → H2O + trans-Tetradec-2-enoyl-[acyl-carrier protein]  (cytosol)

11. enoyl-[acyl-carrier-protein] reductase (NADH) (n-C14:0), EC 2.3.1.-
   H+ + NADH + trans-Tetradec-2-enoyl-[acyl-carrier protein] → Myristoyl-ACP (n-C14:0ACP) + NAD+  (cytosol)
   Genes: g.26854.CDS.3985

12. 3-oxoacyl-[acyl-carrier-protein] synthase (n-C16:0), EC 2.3.1.86
   H+ + Malonyl-[acyl-carrier protein] + Myristoyl-ACP (n-C14:0ACP) → 3-Oxohexadecanoyl-[acyl-carrier protein] + acyl carrier protein + CO2  (cytosol)
   Genes: (g.26854.CDS.688 or g.26854.CDS.4305) and (g.26854.CDS.4104)

13. 3-oxoacyl-[acyl-carrier-protein] reductase (n-C16:0), EC 1.1.1.100, 2.3.1.-, 2.3.1.85
   3-Oxohexadecanoyl-[acyl-carrier protein] + H+ + NADPH ⇌ R-3-hydroxypalmitoyl-[acyl-carrier protein] + NADP+  (cytosol)
   Genes: ((g.26854.CDS.1879 or g.26854.CDS.1933 or g.26854.CDS.159 or g.26854.CDS.2898 or g.26854.CDS.3043 or g.26854.CDS.1957 or g.26854.CDS.1130 or g.26854.CDS.4286 or g.26854.CDS.2409 or g.26854.CDS.3926 or g.26854.CDS.549 or g.26854.CDS.4539 or g.26854.CDS.1321 or g.26854.CDS.2618 or g.26854.CDS.1120 or g.26854.CDS.141 or g.26854.CDS.3372 or g.26854.CDS.596 or g.26854.CDS.1339 or g.26854.CDS.3069 or g.26854.CDS.687 or g.26854.CDS.2200 or g.26854.CDS.32 or g.26854.CDS.1939 or g.26854.CDS.2841 or g.26854.CDS.658 or g.26854.CDS.3177 or g.26854.CDS.4135 or g.26854.CDS.117 or g.26854.CDS.746 or g.26854.CDS.729 or g.26854.CDS.2334 or g.26854.CDS.2327 or g.26854.CDS.615 or g.26854.CDS.2652 or g.26854.CDS.3244 or g.26854.CDS.495 or g.26854.CDS.4888 or g.26854.CDS.4301 or g.26854.CDS.123 or g.26854.CDS.2453 or g.26854.CDS.538 or g.26854.CDS.2548 or g.26854.CDS.810 or g.26854.CDS.4847 or g.26854.CDS.2007 or g.26854.CDS.1887 or g.26854.CDS.786 or g.26854.CDS.843 or g.26854.CDS.2918)) or ((g.26854.CDS.1231 or g.26854.CDS.3066 or g.26854.CDS.237 or g.26854.CDS.2849 or g.26854.CDS.229))

14. 3-hydroxyacyl-[acyl-carrier-protein] dehydratase (n-C16:0), EC 2.3.1.-, 2.3.1.85, 2.3.1.86
   R-3-hydroxypalmitoyl-[acyl-carrier protein] → H2O + trans-Hexadec-2-enoyl-[acyl-carrier protein]  (cytosol)

15. enoyl-[acyl-carrier-protein] reductase (NADH) (n-C16:0), EC 1.3.1.9
   H+ + NADH + trans-Hexadec-2-enoyl-[acyl-carrier protein] → NAD+ + Palmitoyl-ACP (n-C16:0ACP)  (cytosol)
   Genes: g.26854.CDS.3985

16. 3-oxoacyl-[acyl-carrier-protein] synthase (n-C18:0), EC 2.3.1.41
   H+ + Malonyl-[acyl-carrier protein] + Palmitoyl-ACP (n-C16:0ACP) → 3-Oxooctadecanoyl-[acyl-carrier protein] + acyl carrier protein + CO2  (cytosol)
   Genes: (g.26854.CDS.688 or g.26854.CDS.4305) and (g.26854.CDS.4104)

17. 3-oxoacyl-[acyl-carrier-protein] reductase (n-C18:0), EC 1.1.1.100
   3-Oxooctadecanoyl-[acyl-carrier protein] + H+ + NADPH ⇌ (R)-3-Hydroxyoctadecanoyl-[acyl-carrier protein] + NADP+  (cytosol)
   Genes: g.26854.CDS.4135 or g.26854.CDS.3177 or g.26854.CDS.117 or g.26854.CDS.729 or g.26854.CDS.746 or g.26854.CDS.2327 or g.26854.CDS.2334 or g.26854.CDS.615 or g.26854.CDS.495 or g.26854.CDS.2652 or g.26854.CDS.3244 or g.26854.CDS.123 or g.26854.CDS.4301 or g.26854.CDS.4888 or g.26854.CDS.2453 or g.26854.CDS.538 or g.26854.CDS.2548 or g.26854.CDS.4847 or g.26854.CDS.810 or g.26854.CDS.2007 or g.26854.CDS.786 or g.26854.CDS.1887 or g.26854.CDS.2918 or g.26854.CDS.843 or g.26854.CDS.1879 or g.26854.CDS.2898 or g.26854.CDS.159 or g.26854.CDS.1933 or g.26854.CDS.1130 or g.26854.CDS.4286 or g.26854.CDS.1957 or g.26854.CDS.3043 or g.26854.CDS.2409 or g.26854.CDS.3926 or g.26854.CDS.549 or g.26854.CDS.2618 or g.26854.CDS.1120 or g.26854.CDS.1321 or g.26854.CDS.4539 or g.26854.CDS.141 or g.26854.CDS.3372 or g.26854.CDS.596 or g.26854.CDS.1339 or g.26854.CDS.3069 or g.26854.CDS.687 or g.26854.CDS.32 or g.26854.CDS.2200 or g.26854.CDS.2841 or g.26854.CDS.1939 or g.26854.CDS.658

18. 3-hydroxyacyl-[acyl-carrier-protein] dehydratase (n-C18:0), EC 2.3.1.-, 4.2.1.-, 4.2.1.61
   (R)-3-Hydroxyoctadecanoyl-[acyl-carrier protein] → H2O + trans-octadec-2-enoyl-[acyl-carrier protein]  (cytosol)

19. enoyl-[acyl-carrier-protein] reductase (NADH) (n-C18:0), EC 1.3.1.9
   H+ + NADH + trans-octadec-2-enoyl-[acyl-carrier protein] → NAD+ + Octadecanoyl-ACP (n-C18:0ACP)  (cytosol)
   Genes: g.26854.CDS.3985

20. enoyl-[acyl-carrier-protein] reductase (NADPH) (n-C18:0), EC 1.3.1.10
   H+ + NADPH + trans-octadec-2-enoyl-[acyl-carrier protein] → NADP+ + Octadecanoyl-ACP (n-C18:0ACP)  (cytosol)
   Genes: g.26854.CDS.2827

21. enoyl-[acyl-carrier-protein] reductase (NADPH) (n-C16:0), EC 1.3.1.10
   H+ + NADPH + trans-Hexadec-2-enoyl-[acyl-carrier protein] → NADP+ + Palmitoyl-ACP (n-C16:0ACP)  (cytosol)
   Genes: g.26854.CDS.2827

22. 3-hydroxy-palmetoyl-ACP synthesis
   2 H+ + Malonyl-[acyl-carrier protein] + Myristoyl-ACP (n-C14:0ACP) + NADPH → R-3-hydroxypalmitoyl-[acyl-carrier protein] + acyl carrier protein + CO2 + NADP+  (cytosol)

23. enoyl-[acyl-carrier-protein] reductase (NADPH) (n-C14:0), EC 2.3.1.86
   H+ + NADPH + trans-Tetradec-2-enoyl-[acyl-carrier protein] → Myristoyl-ACP (n-C14:0ACP) + NADP+  (cytosol)
   Genes: g.26854.CDS.2827

24. 3-oxoacyl-[acyl-carrier-protein] synthase (n-C14:1), EC 2.3.1.41
   cis-dodec-5-enoyl-[acyl-carrier protein] (n-C12:1) + H+ + Malonyl-[acyl-carrier protein] → 3-oxo-cis-myristol-7-eoyl-[acyl-carrier protein] + acyl carrier protein + CO2  (cytosol)

25. 3-oxoacyl-[acyl-carrier-protein] synthase (n-C16:1), EC 2.3.1.41
   H+ + Malonyl-[acyl-carrier protein] + cis-tetradec-7-enoyl-[acyl-carrier protein] (n-C14:1) → 3-oxo-cis-palm-9-eoyl-[acyl-carrier protein] + acyl carrier protein + CO2  (cytosol)

26. 3-oxoacyl-[acyl-carrier-protein] synthase (n-C18:1), EC 2.3.1.179
   H+ + cis-hexadec-9-enoyl-[acyl-carrier protein] (n-C16:1) + Malonyl-[acyl-carrier protein] → 3-oxo-cis-vacc-11-enoyl-[acyl-carrier protein] + acyl carrier protein + CO2  (cytosol)

27. 2-methylpropionyl-ACPmalonyl-[acyl-carrier-protein] C-acyltransferase (decarboxylating)
   2-methylpropionyl-ACP,isobutyryl-ACP + H+ + Malonyl-[acyl-carrier protein] → 4-methyl-3-oxo-pentanoyl-ACP + acyl carrier protein + CO2  (cytosol)
   Genes: (g.26854.CDS.4104) and (g.26854.CDS.688 or g.26854.CDS.4305)

28. 4-methyl-3-oxo-pentanoyl-ACPNADP+ oxidoreductase
   4-methyl-3-oxo-pentanoyl-ACP + H+ + NADPH ⇌ 4-methyl-3-hydroxy-pentanoyl-ACP + NADP+  (cytosol)
   Genes: g.26854.CDS.3177 or g.26854.CDS.4135 or g.26854.CDS.117 or g.26854.CDS.746 or g.26854.CDS.729 or g.26854.CDS.2334 or g.26854.CDS.2327 or g.26854.CDS.615 or g.26854.CDS.3244 or g.26854.CDS.2652 or g.26854.CDS.495 or g.26854.CDS.4888 or g.26854.CDS.4301 or g.26854.CDS.123 or g.26854.CDS.2453 or g.26854.CDS.538 or g.26854.CDS.2548 or g.26854.CDS.810 or g.26854.CDS.4847 or g.26854.CDS.1887 or g.26854.CDS.2007 or g.26854.CDS.786 or g.26854.CDS.843 or g.26854.CDS.2918 or g.26854.CDS.1879 or g.26854.CDS.1933 or g.26854.CDS.159 or g.26854.CDS.2898 or g.26854.CDS.3043 or g.26854.CDS.4286 or g.26854.CDS.1130 or g.26854.CDS.1957 or g.26854.CDS.2409 or g.26854.CDS.3926 or g.26854.CDS.549 or g.26854.CDS.1321 or g.26854.CDS.4539 or g.26854.CDS.1120 or g.26854.CDS.2618 or g.26854.CDS.141 or g.26854.CDS.3372 or g.26854.CDS.596 or g.26854.CDS.1339 or g.26854.CDS.3069 or g.26854.CDS.687 or g.26854.CDS.2200 or g.26854.CDS.32 or g.26854.CDS.1939 or g.26854.CDS.658 or g.26854.CDS.2841

29. 3-methylbutanoyl-ACPmalonyl-[acyl-carrier-protein] C-acyltransferase (decarboxylating)
   3-methylbutanoyl-ACP,isovaleryl-ACP + H+ + Malonyl-[acyl-carrier protein] → 5-methyl-3-oxo-hexanoyl-ACP + acyl carrier protein + CO2  (cytosol)
   Genes: (g.26854.CDS.4305 or g.26854.CDS.688) and (g.26854.CDS.4104)

30. 5-methyl-3-oxo-hexanoyl-ACPNADP+ oxidoreductase
   5-methyl-3-oxo-hexanoyl-ACP + H+ + NADPH ⇌ 5-methyl-3-hydroxy-hexanoyl-ACP + NADP+  (cytosol)
   Genes: g.26854.CDS.549 or g.26854.CDS.1321 or g.26854.CDS.4539 or g.26854.CDS.1120 or g.26854.CDS.2618 or g.26854.CDS.3926 or g.26854.CDS.2409 or g.26854.CDS.3043 or g.26854.CDS.4286 or g.26854.CDS.1130 or g.26854.CDS.1957 or g.26854.CDS.1879 or g.26854.CDS.1933 or g.26854.CDS.159 or g.26854.CDS.2898 or g.26854.CDS.2841 or g.26854.CDS.1939 or g.26854.CDS.658 or g.26854.CDS.687 or g.26854.CDS.3069 or g.26854.CDS.2200 or g.26854.CDS.32 or g.26854.CDS.3372 or g.26854.CDS.596 or g.26854.CDS.1339 or g.26854.CDS.141 or g.26854.CDS.615 or g.26854.CDS.746 or g.26854.CDS.729 or g.26854.CDS.2334 or g.26854.CDS.2327 or g.26854.CDS.117 or g.26854.CDS.3177 or g.26854.CDS.4135 or g.26854.CDS.2007 or g.26854.CDS.786 or g.26854.CDS.1887 or g.26854.CDS.843 or g.26854.CDS.2918 or g.26854.CDS.2548 or g.26854.CDS.810 or g.26854.CDS.4847 or g.26854.CDS.4888 or g.26854.CDS.4301 or g.26854.CDS.123 or g.26854.CDS.2453 or g.26854.CDS.538 or g.26854.CDS.2652 or g.26854.CDS.495 or g.26854.CDS.3244

31. 5-methyl-3-hydroxy-hexanoyl-ACP hydro-lyase
   5-methyl-3-hydroxy-hexanoyl-ACP → 5-methyl-trans-hex-2-enoyl-ACP + H2O  (cytosol)
   Genes: unknown gene

32. 5mthex2eACP[c][e]:nad[c]P+ oxidoreductase (A-specific)
   5-methyl-trans-hex-2-enoyl-ACP + H+ + NADPH → 5-methyl-hexanoyl-ACP + NADP+  (cytosol)
   Genes: g.26854.CDS.2827

33. 5-methyl-hexanoyl-ACPmalonyl-[acyl-carrier-protein] C-acyltransferase (decarboxylating)
   5-methyl-hexanoyl-ACP + H+ + Malonyl-[acyl-carrier protein] → 7-methyl-3-oxo-octanoyl-ACP + acyl carrier protein + CO2  (cytosol)
   Genes: (g.26854.CDS.4104) and (g.26854.CDS.4305 or g.26854.CDS.688)

34. 7-methyl-3-oxo-octanoyl-ACPNADP+ oxidoreductase
   7-methyl-3-oxo-octanoyl-ACP + H+ + NADPH ⇌ 7-methyl-3-hydroxy-octanoyl-ACP + NADP+  (cytosol)
   Genes: g.26854.CDS.687 or g.26854.CDS.3069 or g.26854.CDS.32 or g.26854.CDS.2200 or g.26854.CDS.2841 or g.26854.CDS.1939 or g.26854.CDS.658 or g.26854.CDS.141 or g.26854.CDS.596 or g.26854.CDS.3372 or g.26854.CDS.1339 or g.26854.CDS.3926 or g.26854.CDS.2409 or g.26854.CDS.549 or g.26854.CDS.2618 or g.26854.CDS.1120 or g.26854.CDS.1321 or g.26854.CDS.4539 or g.26854.CDS.1879 or g.26854.CDS.159 or g.26854.CDS.2898 or g.26854.CDS.1933 or g.26854.CDS.1130 or g.26854.CDS.4286 or g.26854.CDS.1957 or g.26854.CDS.3043 or g.26854.CDS.2548 or g.26854.CDS.4847 or g.26854.CDS.810 or g.26854.CDS.786 or g.26854.CDS.2007 or g.26854.CDS.1887 or g.26854.CDS.2918 or g.26854.CDS.843 or g.26854.CDS.2652 or g.26854.CDS.3244 or g.26854.CDS.495 or g.26854.CDS.123 or g.26854.CDS.4301 or g.26854.CDS.4888 or g.26854.CDS.538 or g.26854.CDS.2453 or g.26854.CDS.729 or g.26854.CDS.746 or g.26854.CDS.2327 or g.26854.CDS.2334 or g.26854.CDS.615 or g.26854.CDS.4135 or g.26854.CDS.3177 or g.26854.CDS.117

35. 7-methyl-3-hydroxy-octanoyl-ACP hydro-lyase
   7-methyl-3-hydroxy-octanoyl-ACP → 7-methyl-trans-oct-2-enoyl-ACP + H2O  (cytosol)
   Genes: unknown gene

36. 7mtoct2eACP[c][e]:nad[c]P+ oxidoreductase (A-specific)
   7-methyl-trans-oct-2-enoyl-ACP + H+ + NADPH → 7-methyl-octanoyl-ACP + NADP+  (cytosol)
   Genes: g.26854.CDS.2827

37. 7-methyl-octanoyl-ACPmalonyl-[acyl-carrier-protein] C-acyltransferase (decarboxylating)
   7-methyl-octanoyl-ACP + H+ + Malonyl-[acyl-carrier protein] → 9-methyl-3-oxo-decanoyl-ACP + acyl carrier protein + CO2  (cytosol)
   Genes: (g.26854.CDS.4104) and (g.26854.CDS.4305 or g.26854.CDS.688)

38. 9-methyl-3-oxo-decanoyl-ACPNADP+ oxidoreductase
   9-methyl-3-oxo-decanoyl-ACP + H+ + NADPH ⇌ 9-methyl-3-hydroxy-decanoyl-ACP + NADP+  (cytosol)
   Genes: g.26854.CDS.117 or g.26854.CDS.3177 or g.26854.CDS.4135 or g.26854.CDS.615 or g.26854.CDS.2334 or g.26854.CDS.2327 or g.26854.CDS.746 or g.26854.CDS.729 or g.26854.CDS.2453 or g.26854.CDS.538 or g.26854.CDS.4301 or g.26854.CDS.4888 or g.26854.CDS.123 or g.26854.CDS.495 or g.26854.CDS.2652 or g.26854.CDS.3244 or g.26854.CDS.843 or g.26854.CDS.2918 or g.26854.CDS.2007 or g.26854.CDS.786 or g.26854.CDS.1887 or g.26854.CDS.810 or g.26854.CDS.4847 or g.26854.CDS.2548 or g.26854.CDS.3043 or g.26854.CDS.1130 or g.26854.CDS.4286 or g.26854.CDS.1957 or g.26854.CDS.1933 or g.26854.CDS.159 or g.26854.CDS.2898 or g.26854.CDS.1879 or g.26854.CDS.1321 or g.26854.CDS.4539 or g.26854.CDS.2618 or g.26854.CDS.1120 or g.26854.CDS.549 or g.26854.CDS.3926 or g.26854.CDS.2409 or g.26854.CDS.1339 or g.26854.CDS.3372 or g.26854.CDS.596 or g.26854.CDS.141 or g.26854.CDS.2841 or g.26854.CDS.1939 or g.26854.CDS.658 or g.26854.CDS.2200 or g.26854.CDS.32 or g.26854.CDS.3069 or g.26854.CDS.687

39. 9-methyl-3-hydroxy-decanoyl-ACP hydro-lyase
   9-methyl-3-hydroxy-decanoyl-ACP → 9-methyl-trans-dec-2-enoyl-ACP + H2O  (cytosol)
   Genes: unknown gene

40. 9mtdec2eACP[c][e]:nad[c]P+ oxidoreductase (A-specific
   9-methyl-trans-dec-2-enoyl-ACP + H+ + NADPH → 9-methyl-decanoyl-ACP + NADP+  (cytosol)
   Genes: g.26854.CDS.2827

41. 9-methyl-decanoyl-ACPmalonyl-[acyl-carrier-protein] C-acyltransferase (decarboxylating)
   9-methyl-decanoyl-ACP + H+ + Malonyl-[acyl-carrier protein] → 11-methyl-3-oxo-dodecanoyl-ACP + acyl carrier protein + CO2  (cytosol)
   Genes: (g.26854.CDS.4104) and (g.26854.CDS.4305 or g.26854.CDS.688)

42. 11-methyl-3-oxo-dodecanoyl-ACPNADP+ oxidoreductase
   11-methyl-3-oxo-dodecanoyl-ACP + H+ + NADPH ⇌ 11-methyl-3-hydroxy-dodecanoyl-ACP + NADP+  (cytosol)
   Genes: g.26854.CDS.2548 or g.26854.CDS.810 or g.26854.CDS.4847 or g.26854.CDS.786 or g.26854.CDS.2007 or g.26854.CDS.1887 or g.26854.CDS.843 or g.26854.CDS.2918 or g.26854.CDS.2652 or g.26854.CDS.3244 or g.26854.CDS.495 or g.26854.CDS.4888 or g.26854.CDS.4301 or g.26854.CDS.123 or g.26854.CDS.538 or g.26854.CDS.2453 or g.26854.CDS.746 or g.26854.CDS.729 or g.26854.CDS.2334 or g.26854.CDS.2327 or g.26854.CDS.615 or g.26854.CDS.3177 or g.26854.CDS.4135 or g.26854.CDS.117 or g.26854.CDS.687 or g.26854.CDS.3069 or g.26854.CDS.2200 or g.26854.CDS.32 or g.26854.CDS.2841 or g.26854.CDS.1939 or g.26854.CDS.658 or g.26854.CDS.141 or g.26854.CDS.596 or g.26854.CDS.3372 or g.26854.CDS.1339 or g.26854.CDS.3926 or g.26854.CDS.2409 or g.26854.CDS.549 or g.26854.CDS.4539 or g.26854.CDS.1321 or g.26854.CDS.2618 or g.26854.CDS.1120 or g.26854.CDS.1879 or g.26854.CDS.1933 or g.26854.CDS.2898 or g.26854.CDS.159 or g.26854.CDS.3043 or g.26854.CDS.1957 or g.26854.CDS.1130 or g.26854.CDS.4286

43. 11-methyl-3-hydroxy-dodecanoyl-ACP hydro-lyase
   11-methyl-3-hydroxy-dodecanoyl-ACP → 11-methyl-trans-dodec-2-enoyl-ACP + H2O  (cytosol)
   Genes: unknown gene

44. 11mtddec2eACP[c][e]:nad[c]P+ oxidoreductase (A-specific)
   11-methyl-trans-dodec-2-enoyl-ACP + H+ + NADPH → 11-methyl-dodecanoyl-ACP + NADP+  (cytosol)
   Genes: g.26854.CDS.2827

45. 11-methyl-dodecanoyl-ACPmalonyl-[acyl-carrier-protein] C-acyltransferase (decarboxylating)
   11-methyl-dodecanoyl-ACP + H+ + Malonyl-[acyl-carrier protein] → 13-methyl-3-oxo-tetra-decanoyl-ACP + acyl carrier protein + CO2  (cytosol)
   Genes: (g.26854.CDS.4104) and (g.26854.CDS.688 or g.26854.CDS.4305)

46. 13-methyl-3-oxo-tetra-decanoyl-ACPNADP+ oxidoreductase
   13-methyl-3-oxo-tetra-decanoyl-ACP + H+ + NADPH ⇌ 13-methyl-3-hydroxy-tetra-decanoyl-ACP + NADP+  (cytosol)
   Genes: g.26854.CDS.549 or g.26854.CDS.1120 or g.26854.CDS.2618 or g.26854.CDS.1321 or g.26854.CDS.4539 or g.26854.CDS.2409 or g.26854.CDS.3926 or g.26854.CDS.1130 or g.26854.CDS.4286 or g.26854.CDS.1957 or g.26854.CDS.3043 or g.26854.CDS.1879 or g.26854.CDS.2898 or g.26854.CDS.159 or g.26854.CDS.1933 or g.26854.CDS.2841 or g.26854.CDS.1939 or g.26854.CDS.658 or g.26854.CDS.687 or g.26854.CDS.3069 or g.26854.CDS.32 or g.26854.CDS.2200 or g.26854.CDS.3372 or g.26854.CDS.596 or g.26854.CDS.1339 or g.26854.CDS.141 or g.26854.CDS.615 or g.26854.CDS.729 or g.26854.CDS.746 or g.26854.CDS.2327 or g.26854.CDS.2334 or g.26854.CDS.117 or g.26854.CDS.4135 or g.26854.CDS.3177 or g.26854.CDS.2007 or g.26854.CDS.1887 or g.26854.CDS.786 or g.26854.CDS.2918 or g.26854.CDS.843 or g.26854.CDS.2548 or g.26854.CDS.4847 or g.26854.CDS.810 or g.26854.CDS.123 or g.26854.CDS.4301 or g.26854.CDS.4888 or g.26854.CDS.2453 or g.26854.CDS.538 or g.26854.CDS.2652 or g.26854.CDS.495 or g.26854.CDS.3244

47. 13-methyl-3-hydroxy-tetra-decanoyl-ACP hydro-lyase
   13-methyl-3-hydroxy-tetra-decanoyl-ACP → 13-methyl-trans-tetra-dec-2-enoyl-ACP + H2O  (cytosol)
   Genes: unknown gene

48. 13mtmrs2eACP[c][e]:nad[c]P+ oxidoreductase (A-specific)
   13-methyl-trans-tetra-dec-2-enoyl-ACP + H+ + NADPH → 13-methyl-tetra-decanoyl-ACP + NADP+  (cytosol)
   Genes: g.26854.CDS.2827

49. 13-methyl-tetra-decanoyl-ACPmalonyl-[acyl-carrier-protein] C-acyltransferase (decarboxylating)
   13-methyl-tetra-decanoyl-ACP + H+ + Malonyl-[acyl-carrier protein] → 15-methyl-3-oxo-hexa-decanoyl-ACP + acyl carrier protein + CO2  (cytosol)
   Genes: (g.26854.CDS.4104) and (g.26854.CDS.4305 or g.26854.CDS.688)

50. 15-methyl-3-oxo-hexa-decanoyl-ACPNADP+ oxidoreductase
   15-methyl-3-oxo-hexa-decanoyl-ACP + H+ + NADPH ⇌ 15-methyl-3-hydroxy-hexa-decanoyl-ACP + NADP+  (cytosol)
   Genes: g.26854.CDS.495 or g.26854.CDS.2652 or g.26854.CDS.3244 or g.26854.CDS.123 or g.26854.CDS.4888 or g.26854.CDS.4301 or g.26854.CDS.2453 or g.26854.CDS.538 or g.26854.CDS.2548 or g.26854.CDS.4847 or g.26854.CDS.810 or g.26854.CDS.2007 or g.26854.CDS.1887 or g.26854.CDS.786 or g.26854.CDS.2918 or g.26854.CDS.843 or g.26854.CDS.4135 or g.26854.CDS.3177 or g.26854.CDS.117 or g.26854.CDS.729 or g.26854.CDS.746 or g.26854.CDS.2327 or g.26854.CDS.2334 or g.26854.CDS.615 or g.26854.CDS.141 or g.26854.CDS.596 or g.26854.CDS.3372 or g.26854.CDS.1339 or g.26854.CDS.687 or g.26854.CDS.3069 or g.26854.CDS.32 or g.26854.CDS.2200 or g.26854.CDS.1939 or g.26854.CDS.658 or g.26854.CDS.2841 or g.26854.CDS.1879 or g.26854.CDS.2898 or g.26854.CDS.159 or g.26854.CDS.1933 or g.26854.CDS.4286 or g.26854.CDS.1130 or g.26854.CDS.1957 or g.26854.CDS.3043 or g.26854.CDS.2409 or g.26854.CDS.3926 or g.26854.CDS.549 or g.26854.CDS.2618 or g.26854.CDS.1120 or g.26854.CDS.1321 or g.26854.CDS.4539

51. 15-methyl-3-hydroxy-hexa-decanoyl-ACP hydro-lyase
   15-methyl-3-hydroxy-hexa-decanoyl-ACP → 15-methyl-trans-hexa-dec-2-enoyl-ACP + H2O  (cytosol)
   Genes: unknown gene

52. 15mtpalm2eACP[c][e]:nad[c]P+ oxidoreductase (A-specific)
   15-methyl-trans-hexa-dec-2-enoyl-ACP + H+ + NADPH → 15-methyl-hexa-decanoyl-ACP + NADP+  (cytosol)
   Genes: g.26854.CDS.2827

53. 15-methyl-trans-hexa-dec-2-enoyl-ACPNAD+ oxidoreductase (A-specific)
   15-methyl-trans-hexa-dec-2-enoyl-ACP + H+ + NADH → 15-methyl-hexa-decanoyl-ACP + NAD+  (cytosol)
   Genes: g.26854.CDS.3985

54. 13-methyl-trans-tetra-dec-2-enoyl-ACPNAD+ oxidoreductase (A-specific)
   13-methyl-trans-tetra-dec-2-enoyl-ACP + H+ + NADH → 13-methyl-tetra-decanoyl-ACP + NAD+  (cytosol)
   Genes: g.26854.CDS.3985

55. 11-methyl-trans-dodec-2-enoyl-ACPNAD+ oxidoreductase (A-specific)
   11-methyl-trans-dodec-2-enoyl-ACP + H+ + NADH → 11-methyl-dodecanoyl-ACP + NAD+  (cytosol)
   Genes: g.26854.CDS.3985

56. 9-methyl-trans-dec-2-enoyl-ACPNAD+ oxidoreductase (A-specific)
   9-methyl-trans-dec-2-enoyl-ACP + H+ + NADH → 9-methyl-decanoyl-ACP + NAD+  (cytosol)
   Genes: g.26854.CDS.3985

57. 7-methyl-trans-oct-2-enoyl-ACPNAD+ oxidoreductase (A-specific)
   7-methyl-trans-oct-2-enoyl-ACP + H+ + NADH → 7-methyl-octanoyl-ACP + NAD+  (cytosol)
   Genes: g.26854.CDS.3985

58. 5-methyl-trans-hex-2-enoyl-ACPNAD+ oxidoreductase (A-specific)
   5-methyl-trans-hex-2-enoyl-ACP + H+ + NADH → 5-methyl-hexanoyl-ACP + NAD+  (cytosol)
   Genes: g.26854.CDS.3985

59. 4-methyl-3-oxo-hexanoyl-ACPmalonyl-[acyl-carrier-protein] C-acyltransferase (decarboxylating)
   2-methylbutanoyl-ACP,2-methylbutyryl-ACP + H+ + Malonyl-[acyl-carrier protein] → 4-methyl-3-oxo-hexanoyl-ACP + acyl carrier protein + CO2  (cytosol)
   Genes: (g.26854.CDS.688 or g.26854.CDS.4305) and (g.26854.CDS.4104)

60. 4-methyl-3-oxo-hexanoyl-ACPNADP+ oxidoreductase
   4-methyl-3-oxo-hexanoyl-ACP + H+ + NADPH ⇌ 4-methyl-3-hydroxy-hexanoyl-ACP + NADP+  (cytosol)
   Genes: g.26854.CDS.729 or g.26854.CDS.746 or g.26854.CDS.2327 or g.26854.CDS.2334 or g.26854.CDS.615 or g.26854.CDS.4135 or g.26854.CDS.3177 or g.26854.CDS.117 or g.26854.CDS.2548 or g.26854.CDS.4847 or g.26854.CDS.810 or g.26854.CDS.1887 or g.26854.CDS.2007 or g.26854.CDS.786 or g.26854.CDS.2918 or g.26854.CDS.843 or g.26854.CDS.2652 or g.26854.CDS.495 or g.26854.CDS.3244 or g.26854.CDS.123 or g.26854.CDS.4301 or g.26854.CDS.4888 or g.26854.CDS.538 or g.26854.CDS.2453 or g.26854.CDS.3926 or g.26854.CDS.2409 or g.26854.CDS.549 or g.26854.CDS.2618 or g.26854.CDS.1120 or g.26854.CDS.1321 or g.26854.CDS.4539 or g.26854.CDS.1879 or g.26854.CDS.159 or g.26854.CDS.2898 or g.26854.CDS.1933 or g.26854.CDS.1957 or g.26854.CDS.1130 or g.26854.CDS.4286 or g.26854.CDS.3043 or g.26854.CDS.3069 or g.26854.CDS.687 or g.26854.CDS.32 or g.26854.CDS.2200 or g.26854.CDS.1939 or g.26854.CDS.2841 or g.26854.CDS.658 or g.26854.CDS.141 or g.26854.CDS.3372 or g.26854.CDS.596 or g.26854.CDS.1339

61. 4-methyl-3-hydroxy-hexanoyl-ACP hydro-lyase
   4-methyl-3-hydroxy-hexanoyl-ACP → 4-methyl-trans-hex-2-enoyl-ACP + H2O  (cytosol)
   Genes: unknown gene

62. 4mthex2eACP[c][e]:nad[c]P+ oxidoreductase (A-specific)
   4-methyl-trans-hex-2-enoyl-ACP + H+ + NADPH → 4-methyl-hexanoyl-ACP + NADP+  (cytosol)
   Genes: g.26854.CDS.2827

63. 4-methyl-hexanoyl-ACPmalonyl-[acyl-carrier-protein] C-acyltransferase (decarboxylating)
   4-methyl-hexanoyl-ACP + H+ + Malonyl-[acyl-carrier protein] → 6-methyl-3-oxo-octanoyl-ACP + acyl carrier protein + CO2  (cytosol)
   Genes: (g.26854.CDS.4305 or g.26854.CDS.688) and (g.26854.CDS.4104)

64. 6-methyl-3-oxo-octanoyl-ACPNADP+ oxidoreductase
   6-methyl-3-oxo-octanoyl-ACP + H+ + NADPH ⇌ 6-methyl-3-hydroxy-octanoyl-ACP + NADP+  (cytosol)
   Genes: g.26854.CDS.3372 or g.26854.CDS.596 or g.26854.CDS.1339 or g.26854.CDS.141 or g.26854.CDS.1939 or g.26854.CDS.2841 or g.26854.CDS.658 or g.26854.CDS.687 or g.26854.CDS.3069 or g.26854.CDS.2200 or g.26854.CDS.32 or g.26854.CDS.3043 or g.26854.CDS.1130 or g.26854.CDS.1957 or g.26854.CDS.4286 or g.26854.CDS.1879 or g.26854.CDS.1933 or g.26854.CDS.159 or g.26854.CDS.2898 or g.26854.CDS.549 or g.26854.CDS.4539 or g.26854.CDS.1321 or g.26854.CDS.1120 or g.26854.CDS.2618 or g.26854.CDS.3926 or g.26854.CDS.2409 or g.26854.CDS.4888 or g.26854.CDS.4301 or g.26854.CDS.123 or g.26854.CDS.538 or g.26854.CDS.2453 or g.26854.CDS.3244 or g.26854.CDS.2652 or g.26854.CDS.495 or g.26854.CDS.1887 or g.26854.CDS.2007 or g.26854.CDS.786 or g.26854.CDS.843 or g.26854.CDS.2918 or g.26854.CDS.2548 or g.26854.CDS.810 or g.26854.CDS.4847 or g.26854.CDS.117 or g.26854.CDS.3177 or g.26854.CDS.4135 or g.26854.CDS.615 or g.26854.CDS.746 or g.26854.CDS.729 or g.26854.CDS.2334 or g.26854.CDS.2327

65. 6-methyl-3-hydroxy-octanoyl-ACP hydro-lyase
   6-methyl-3-hydroxy-octanoyl-ACP → 6-methyl-trans-oct-2-enoyl-ACP + H2O  (cytosol)
   Genes: unknown gene

66. 6mtoct2eACP[c][e]:nad[c]P+ oxidoreductase (A-specific)
   6-methyl-trans-oct-2-enoyl-ACP + H+ + NADPH → 6-methyl-octanoyl-ACP + NADP+  (cytosol)
   Genes: g.26854.CDS.2827

67. 6-methyl-octanoyl-ACPmalonyl-[acyl-carrier-protein] C-acyltransferase (decarboxylating)
   6-methyl-octanoyl-ACP + H+ + Malonyl-[acyl-carrier protein] → 8-methyl-3-oxo-decanoyl-ACP + acyl carrier protein + CO2  (cytosol)
   Genes: (g.26854.CDS.4104) and (g.26854.CDS.4305 or g.26854.CDS.688)

68. 8-methyl-3-oxo-decanoyl-ACPNADP+ oxidoreductase
   8-methyl-3-oxo-decanoyl-ACP + H+ + NADPH ⇌ 8-methyl-3-hydroxy-decanoyl-ACP + NADP+  (cytosol)
   Genes: g.26854.CDS.1939 or g.26854.CDS.658 or g.26854.CDS.2841 or g.26854.CDS.32 or g.26854.CDS.2200 or g.26854.CDS.3069 or g.26854.CDS.687 or g.26854.CDS.1339 or g.26854.CDS.596 or g.26854.CDS.3372 or g.26854.CDS.141 or g.26854.CDS.2618 or g.26854.CDS.1120 or g.26854.CDS.1321 or g.26854.CDS.4539 or g.26854.CDS.549 or g.26854.CDS.3926 or g.26854.CDS.2409 or g.26854.CDS.1957 or g.26854.CDS.1130 or g.26854.CDS.4286 or g.26854.CDS.3043 or g.26854.CDS.2898 or g.26854.CDS.159 or g.26854.CDS.1933 or g.26854.CDS.1879 or g.26854.CDS.2918 or g.26854.CDS.843 or g.26854.CDS.2007 or g.26854.CDS.1887 or g.26854.CDS.786 or g.26854.CDS.4847 or g.26854.CDS.810 or g.26854.CDS.2548 or g.26854.CDS.2453 or g.26854.CDS.538 or g.26854.CDS.123 or g.26854.CDS.4888 or g.26854.CDS.4301 or g.26854.CDS.2652 or g.26854.CDS.495 or g.26854.CDS.3244 or g.26854.CDS.615 or g.26854.CDS.2327 or g.26854.CDS.2334 or g.26854.CDS.729 or g.26854.CDS.746 or g.26854.CDS.117 or g.26854.CDS.4135 or g.26854.CDS.3177